Sulfur metabolism in Clostridioides difficile M68
Subsystem of 699037.5 (emmamglass/PATHGENN), a genome-scale metabolic model of Clostridioides difficile M68. It holds 4 reactions and 6 genes.
The model file names no subsystems; reactions are grouped by the subsystem or pathway that their identifiers have in BiGG, VMH, KEGG or MetaCyc, so a group may be only a fragment of its pathway.
The model names genes by KEGG entries, such as cdc:CD196_1175. These are probably homologs, not this organism's own genes.

1. 3'-Phospho-5'-Adenylyl Sulfate 3'-Phosphohydrolase, EC 3.1.3.7
   3-phosphoadenylylsulfate + H2O → APS + Phosphate  (cytosol)
   Genes: cdc:CD196_1175 or oho:Oweho_1258

2. dimethyl sulfide:menaquinone oxidoreductase, EC 1.8.5.3
   Methyl sulfide + H2O + mql7 ⇌ DMSO + Menaquinol  (cytosol)
   Genes: dal:Dalk_4207 or vfi:VF_A0081

3. alkanesulfonate, reduced-FMN:oxygen oxidoreductase, EC 1.14.14.5
   Alkanesulfonate + O2 + FMNH2 ⇌ H2O + FMN + Sulfite + RCHO  (cytosol)
   Genes: pam:PANA_1376

4. thiosulfate:cyanide sulfurtranserase, EC 2.8.1.1
   HCN + H2S2O3 ⇌ Thiocyanate + H+ + Sulfite  (cytosol)
   Genes: cdf:CD630_15350

Genes: cdc:CD196_1175, oho:Oweho_1258, dal:Dalk_4207, vfi:VF_A0081, pam:PANA_1376, cdf:CD630_15350